glutaminyl-tRNAgln biosynthesis via transamidation in an organism or community that the file does not name
Subsystem of GCA_025147485.1 (dienerlab/2026_strain_course), a genome-scale metabolic model of an organism or community that the file does not name. It holds 5 reactions and 2 genes.

- H2O + L-Glutamine => L-Glutamate + NH3 in the cytosol. L-Glutamine amidohydrolase (EC 3.5.1.38, 3.5.1.1), encoded by CP102263_1_3350.
- ATP + L-Glutamate + tRNA-Glu => H+ + AMP + PPi + L-Glutamyl-tRNA-Glu in the cytosol. L-Glutamate:tRNA(Glu) ligase (AMP-forming) (EC 6.1.1.17), encoded by CP102263_1_1240.
- H2O + L-Asparagine => NH3 + L-Aspartate in the cytosol. L-Asparagine amidohydrolase (EC 3.5.1.38, 3.5.1.1), encoded by CP102263_1_3350.
- L-Aspartate => NH3 + Fumarate in the cytosol. L-Aspartate ammonia-lyase (EC 3.5.1.38, 3.5.1.1), encoded by CP102263_1_3350.
- H2O + D-Glutamine => NH3 + D-Glutamate in the cytosol. D-Glutamine amidohydrolase (EC 3.5.1.38, 3.5.1.1), encoded by CP102263_1_3350.